model_rhoda_gf2 (baliga-lab/3H11_R12_SynCom): Folate biosynthesis
Organism: an organism or community that the file does not name
17 reactions and 16 genes.
The model file names no subsystems; reactions are grouped by the subsystem or pathway that their identifiers have in BiGG, VMH, KEGG or MetaCyc, so a group may be only a fragment of its pathway.

reaction | equation | compartment | EC | gene rule | PMID
rxn01257_c0: chorismate:L-glutamine aminotransferase | L-Glutamine + Chorismate <-> L-Glutamate + ADC | cytosol | 2.6.1.85 | FW510-R12_contig_1_3343 and FW510-R12_contig_1_1755 | -
rxn01603_c0: 7,8-dihydropteroate:L-glutamate ligase (ADP-forming) | ATP + L-Glutamate + Dihydropteroate -> ADP + Phosphate + H+ + Dihydrofolate | cytosol | 6.3.2.12, 6.3.2.17 | FW510-R12_contig_1_1715 and FW510-R12_contig_1_1715 | -
rxn00689_c0: Tetrahydrofolate:L-glutamate gamma-ligase (ADP-forming) | ATP + L-Glutamate + Tetrahydrofolate -> ADP + Phosphate + H+ + THF-L-glutamate | cytosol | 6.3.2.17 | FW510-R12_contig_1_1715 | -
rxn03841_c0: 4-amino-4-deoxychorismate pyruvate-lyase | ADC -> Pyruvate + H+ + ABEE | cytosol | 4.1.3.38 | FW510-R12_contig_1_1756 | -
rxn02201_c0: 2-amino-4-hydroxy-6-hydroxymethyl-7,8-dihydropteridine-diphosphate:4-aminobenzoate 2-amino-4-hydroxydihydropteridine-6-methenyltransferase | ABEE + 2-Amino-4-hydroxy-6-hydroxymethyl-7-8-dihydropteridinediphosphate -> PPi + H+ + Dihydropteroate | cytosol | 2.5.1.15 | FW510-R12_contig_1_2268 or FW510-R12_contig_1_2653 or FW510-R12_contig_1_572 | -
rxn02200_c0: 2-amino-4-hydroxy-6-hydroxymethyl-7,8-dihydropteridine:4-aminobenzoate 2-amino-4-hydroxydihydropteridine-6-methenyltransferase | ABEE + 6-hydroxymethyl dihydropterin <-> H2O + Dihydropteroate | cytosol | 2.5.1.15 | FW510-R12_contig_1_2268 or FW510-R12_contig_1_2653 or FW510-R12_contig_1_572 | -
rxn00302_c0: GTP 8,9-hydrolase | H2O + GTP -> Formamidopyrimidine nucleoside triphosphate | cytosol | 3.5.4.16 | FW510-R12_contig_1_1485 or FW510-R12_contig_1_293 or FW510-R12_contig_1_132 | -
rxn03419_c0: formamidopyrimidine nucleoside triphosphate amidohydrolase | H2O + Formamidopyrimidine nucleoside triphosphate <-> Formate + H+ + 2,5-Diaminopyrimidine nucleoside triphosphate | cytosol | 3.5.4.16 | FW510-R12_contig_1_1485 or FW510-R12_contig_1_293 or FW510-R12_contig_1_132 | -
rxn03421_c0: 2,5-Diaminopyrimidine nucleoside triphosphate mutase | 2,5-Diaminopyrimidine nucleoside triphosphate <-> 2,5-Diamino-6-(5'-triphosphoryl-3',4'-trihydroxy-2'-oxopentyl)- amino-4-oxopyrimidine | cytosol | 3.5.4.16 | FW510-R12_contig_1_293 or FW510-R12_contig_1_132 or FW510-R12_contig_1_1485 | -
rxn03174_c0: 2-Amino-4-hydroxy-6-(erythro-1,2,3-trihydroxypropyl) dihydropteridine triphosphate hydrolase | 2,5-Diamino-6-(5'-triphosphoryl-3',4'-trihydroxy-2'-oxopentyl)- amino-4-oxopyrimidine -> H2O + 7,8-Dihydroneopterin 3'-triphosphate | cytosol | 3.5.4.16 | FW510-R12_contig_1_1485 or FW510-R12_contig_1_293 or FW510-R12_contig_1_132 | -
rxn03167_c0: 2-Amino-4-hydroxy-6-(erythro-1,2,3-trihydroxypropyl) dihydropteridine triphosphate phosphohydrolase (alkaline optimum) | 3 H2O + 7,8-Dihydroneopterin 3'-triphosphate -> 3 Phosphate + 3 H+ + Dihydroneopterin | cytosol | 3.1.3.1 | FW510-R12_contig_1_650 | -
rxn02504_c0: 2-amino-4-hydroxy-6-(D-erythro-1,2,3-trihydroxypropyl)-7,8-dihydropteridine glycolaldehyde-lyase | Dihydroneopterin <-> Glycolaldehyde + 6-hydroxymethyl dihydropterin | cytosol | 4.1.2.25 | FW510-R12_contig_1_571 | -
rxn02503_c0: ATP:2-amino-4-hydroxy-6-hydroxymethyl-7,8-dihydropteridine 6'-pyrophosphotransferase | ATP + 6-hydroxymethyl dihydropterin -> AMP + H+ + 2-Amino-4-hydroxy-6-hydroxymethyl-7-8-dihydropteridinediphosphate | cytosol | 2.7.6.3 | FW510-R12_contig_1_2653 or FW510-R12_contig_1_572 | -
rxn16806_c0: 7,8-dihydroneopterin 3'-triphosphate acetaldehyde-lyase (6-carboxy-5,6,7,8-tetrahydropterin and triphosphate-forming) | H2O + 7,8-Dihydroneopterin 3'-triphosphate <-> H+ + Acetaldehyde + Triphosphate + 2-amino-4-oxo-3,4,5,6,7,8-hexahydropteridine-6-carboxylate | cytosol | 4.1.2.50 | FW510-R12_contig_1_428 | -
rxn39964_c0: 6-carboxy-5,6,7,8-tetrahydropterin ammonia-lyase | H+ + 2-amino-4-oxo-3,4,5,6,7,8-hexahydropteridine-6-carboxylate -> NH3 + 2-amino-4-oxo-4,7-dihydro-3H-pyrrolo[2,3-d]pyrimidine-5-carboxylate | cytosol | 4.3.99.3 | FW510-R12_contig_1_1035 | -
rxn16824_c0: 7-carboxy-7-carbaguanine:ammonia ligase (ADP-forming) | ATP + NH3 + 2-amino-4-oxo-4,7-dihydro-3H-pyrrolo[2,3-d]pyrimidine-5-carboxylate -> H2O + ADP + Phosphate + H+ + 7-Cyano-7-deazaguanine | cytosol | 6.3.4.20 | FW510-R12_contig_1_1036 | -
rxn07436_c0: 7-aminomethyl-7-carbaguanine:NADP+ oxidoreductase | 2 NADP + Base Q <-> 2 NADPH + 3 H+ + 7-Cyano-7-deazaguanine | cytosol | 1.7.1.13 | FW510-R12_contig_1_669 | -